Transport, extracellular in Mus musculus (part 21 of 34)
Subsystem of Mus musculus (SchroederLabWSU/ecMMU1868-TPS), a genome-scale metabolic model of Mus musculus. It holds 6163 reactions and 291 genes.

reaction | equation | compartment | EC | gene rule | PMID
ASPHISPROt_EXP_2: Transport of AspHisPro, Extracellular | Aspartyl-Histidyl-Proline [extracellular] + H+ [extracellular] => Aspartyl-Histidyl-Proline [cytoplasm] + H+ [cytoplasm] | several | - | Slc15a2 | -
ASPHISPROt_REV_EXP_2: Transport of AspHisPro, Extracellular (reversible) | Aspartyl-Histidyl-Proline [cytoplasm] + H+ [cytoplasm] => Aspartyl-Histidyl-Proline [extracellular] + H+ [extracellular] | several | - | Slc15a2 | -
ASPLYSGLUt_EXP_1: Transport of AspLysGlu, Extracellular | Aspartyl-Lysyl-Glutamate [extracellular] + H+ [extracellular] => Aspartyl-Lysyl-Glutamate [cytoplasm] + H+ [cytoplasm] | several | - | Slc15a1 | -
ASPLYSGLUt_REV_EXP_1: Transport of AspLysGlu, Extracellular (reversible) | Aspartyl-Lysyl-Glutamate [cytoplasm] + H+ [cytoplasm] => Aspartyl-Lysyl-Glutamate [extracellular] + H+ [extracellular] | several | - | Slc15a1 | -
ASPLYSGLUt_EXP_2: Transport of AspLysGlu, Extracellular | Aspartyl-Lysyl-Glutamate [extracellular] + H+ [extracellular] => Aspartyl-Lysyl-Glutamate [cytoplasm] + H+ [cytoplasm] | several | - | Slc15a2 | -
ASPLYSGLUt_REV_EXP_2: Transport of AspLysGlu, Extracellular (reversible) | Aspartyl-Lysyl-Glutamate [cytoplasm] + H+ [cytoplasm] => Aspartyl-Lysyl-Glutamate [extracellular] + H+ [extracellular] | several | - | Slc15a2 | -
ASPLYSHISt_EXP_1: Transport of AspLysHis, Extracellular | Aspartyl-Lysyl-Histidine [extracellular] + H+ [extracellular] => Aspartyl-Lysyl-Histidine [cytoplasm] + H+ [cytoplasm] | several | - | Slc15a1 | -
ASPLYSHISt_REV_EXP_1: Transport of AspLysHis, Extracellular (reversible) | Aspartyl-Lysyl-Histidine [cytoplasm] + H+ [cytoplasm] => Aspartyl-Lysyl-Histidine [extracellular] + H+ [extracellular] | several | - | Slc15a1 | -
ASPLYSHISt_EXP_2: Transport of AspLysHis, Extracellular | Aspartyl-Lysyl-Histidine [extracellular] + H+ [extracellular] => Aspartyl-Lysyl-Histidine [cytoplasm] + H+ [cytoplasm] | several | - | Slc15a2 | -
ASPLYSHISt_REV_EXP_2: Transport of AspLysHis, Extracellular (reversible) | Aspartyl-Lysyl-Histidine [cytoplasm] + H+ [cytoplasm] => Aspartyl-Lysyl-Histidine [extracellular] + H+ [extracellular] | several | - | Slc15a2 | -
ASPMETASPt_EXP_1: Transport of AspMetAsp, Extracellular | Aspartyl-Methionyl-Aspartate [extracellular] + H+ [extracellular] => Aspartyl-Methionyl-Aspartate [cytoplasm] + H+ [cytoplasm] | several | - | Slc15a1 | -
ASPMETASPt_REV_EXP_1: Transport of AspMetAsp, Extracellular (reversible) | Aspartyl-Methionyl-Aspartate [cytoplasm] + H+ [cytoplasm] => Aspartyl-Methionyl-Aspartate [extracellular] + H+ [extracellular] | several | - | Slc15a1 | -
ASPMETASPt_EXP_2: Transport of AspMetAsp, Extracellular | Aspartyl-Methionyl-Aspartate [extracellular] + H+ [extracellular] => Aspartyl-Methionyl-Aspartate [cytoplasm] + H+ [cytoplasm] | several | - | Slc15a2 | -
ASPMETASPt_REV_EXP_2: Transport of AspMetAsp, Extracellular (reversible) | Aspartyl-Methionyl-Aspartate [cytoplasm] + H+ [cytoplasm] => Aspartyl-Methionyl-Aspartate [extracellular] + H+ [extracellular] | several | - | Slc15a2 | -
ASPPROLYSt_EXP_1: Transport of AspProLys, Extracellular | Aspartyl-Prolyl-Lysine [extracellular] + H+ [extracellular] => Aspartyl-Prolyl-Lysine [cytoplasm] + H+ [cytoplasm] | several | - | Slc15a1 | -
ASPPROLYSt_REV_EXP_1: Transport of AspProLys, Extracellular (reversible) | Aspartyl-Prolyl-Lysine [cytoplasm] + H+ [cytoplasm] => Aspartyl-Prolyl-Lysine [extracellular] + H+ [extracellular] | several | - | Slc15a1 | -
ASPPROLYSt_EXP_2: Transport of AspProLys, Extracellular | Aspartyl-Prolyl-Lysine [extracellular] + H+ [extracellular] => Aspartyl-Prolyl-Lysine [cytoplasm] + H+ [cytoplasm] | several | - | Slc15a2 | -
ASPPROLYSt_REV_EXP_2: Transport of AspProLys, Extracellular (reversible) | Aspartyl-Prolyl-Lysine [cytoplasm] + H+ [cytoplasm] => Aspartyl-Prolyl-Lysine [extracellular] + H+ [extracellular] | several | - | Slc15a2 | -
ASPVALASNt_EXP_1: Transport of AspValAsn, Extracellular | Aspartyl-Valyl-Asparagine [extracellular] + H+ [extracellular] => Aspartyl-Valyl-Asparagine [cytoplasm] + H+ [cytoplasm] | several | - | Slc15a1 | -
ASPVALASNt_REV_EXP_1: Transport of AspValAsn, Extracellular (reversible) | Aspartyl-Valyl-Asparagine [cytoplasm] + H+ [cytoplasm] => Aspartyl-Valyl-Asparagine [extracellular] + H+ [extracellular] | several | - | Slc15a1 | -
ASPVALASNt_EXP_2: Transport of AspValAsn, Extracellular | Aspartyl-Valyl-Asparagine [extracellular] + H+ [extracellular] => Aspartyl-Valyl-Asparagine [cytoplasm] + H+ [cytoplasm] | several | - | Slc15a2 | -
ASPVALASNt_REV_EXP_2: Transport of AspValAsn, Extracellular (reversible) | Aspartyl-Valyl-Asparagine [cytoplasm] + H+ [cytoplasm] => Aspartyl-Valyl-Asparagine [extracellular] + H+ [extracellular] | several | - | Slc15a2 | -
AVITE1t: Alpha-Tocopherol (Vit. E) transport | (+)-Alpha-Tocopherol [extracellular] => (+)-Alpha-Tocopherol [cytoplasm] | several | - | Scarb1 and Npc1l1 | -
VITEtl: Efflux of alpha-Tocopherol into the lyphatics in chylomicrons | ATP [cytoplasm] + (+)-Alpha-Tocopherol [cytoplasm] + H2O [cytoplasm] => ADP [cytoplasm] + (+)-Alpha-Tocopherol [extracellular] + H+ [cytoplasm] + Orthophosphate [cytoplasm] | several | - | Abca1 | -
BGLYte: Transport of Hippurate (Benzoylglycine), Extracellular | N-Benzoylglycinate [cytoplasm] => N-Benzoylglycinate [extracellular] | several | - | - | -
BGLYte_REV: Transport of Hippurate (Benzoylglycine), Extracellular (reversible) | N-Benzoylglycinate [extracellular] => N-Benzoylglycinate [cytoplasm] | several | - | - | -
BILIVERDt: Transport of Biliverdin | Biliverdin [cytoplasm] + Sodium [cytoplasm] => Biliverdin [extracellular] + Sodium [extracellular] | several | - | - | -
BILIVERDt_REV: Transport of Biliverdin (reversible) | Biliverdin [extracellular] + Sodium [extracellular] => Biliverdin [cytoplasm] + Sodium [cytoplasm] | several | - | - | -
BTNTe: Release of biotin across the basolatral membrane | Biotin [cytoplasm] => Biotin [extracellular] | several | - | - | -
BTNt2i: Biotin uptake | Biotin [extracellular] + H+ [extracellular] => Biotin [cytoplasm] + H+ [cytoplasm] | several | - | Slc16a1 | -
BTNt2i_REV: Biotin uptake (reversible) | Biotin [cytoplasm] + H+ [cytoplasm] => Biotin [extracellular] + H+ [extracellular] | several | - | Slc16a1 | -
BTNt3i: Biotin transport via sodium symport | ATP [cytoplasm] + Biotin [extracellular] + H2O [cytoplasm] + 2 Sodium [extracellular] => ADP [cytoplasm] + Biotin [cytoplasm] + H+ [cytoplasm] + 2 Sodium [cytoplasm] + Orthophosphate [cytoplasm] | several | - | Slc5a6 | -
BTNt3i_1: Biotin Transport via Sodium Symport | ATP [cytoplasm] + Biotin [extracellular] + H2O [cytoplasm] + Sodium [extracellular] => ADP [cytoplasm] + Biotin [cytoplasm] + H+ [cytoplasm] + Sodium [cytoplasm] + Orthophosphate [cytoplasm] | several | - | Slc5a6 | -
BTNt4i: Biotin uptake (antiport) | Biotin [extracellular] + H+ [cytoplasm] => Biotin [cytoplasm] + H+ [extracellular] | several | - | Slc19a3 | -
HMR_9609: HMR 9609 | Biotin [extracellular] + 2 Sodium [extracellular] => Biotin [cytoplasm] + 2 Sodium [cytoplasm] | several | - | Slc5a6 | -
BZt: Benzoate transport (diffusion) | Benzoate [extracellular] => Benzoate [cytoplasm] | several | - | - | -
BZt_REV: Benzoate transport (diffusion) (reversible) | Benzoate [cytoplasm] => Benzoate [extracellular] | several | - | - | -
C02356t: (S)-2-Aminobutanoate | (S)-2-Aminobutanoate [cytoplasm] => (S)-2-Aminobutanoate [extracellular] | several | - | - | -
C02356t_REV: (S)-2-Aminobutanoate (reversible) | (S)-2-Aminobutanoate [extracellular] => (S)-2-Aminobutanoate [cytoplasm] | several | - | - | -
C02712te: Transport of N-Acetylmethionine, Extracellular | N-Acetylmethionine [cytoplasm] + Sodium [cytoplasm] => N-Acetylmethionine [extracellular] + Sodium [extracellular] | several | - | Slc13a3 | -
C02712te_REV: Transport of N-Acetylmethionine, Extracellular (reversible) | N-Acetylmethionine [extracellular] + Sodium [extracellular] => N-Acetylmethionine [cytoplasm] + Sodium [cytoplasm] | several | - | Slc13a3 | -
C04717ATP: Transport of 13(S)-HPODE, Active | 13-L-Hydroperoxylinoleic Acid [cytoplasm] + ATP [cytoplasm] + H2O [cytoplasm] => 13-L-Hydroperoxylinoleic Acid [extracellular] + ADP [cytoplasm] + H+ [cytoplasm] + Orthophosphate [cytoplasm] | several | - | - | -
C04717td_REV: Transport of 13(S)-HPODE, Diffusion (reversible) | 13-L-Hydroperoxylinoleic Acid [extracellular] => 13-L-Hydroperoxylinoleic Acid [cytoplasm] | several | - | - | -
C04717td: Transport of 13(S)-HPODE, Diffusion | 13-L-Hydroperoxylinoleic Acid [cytoplasm] => 13-L-Hydroperoxylinoleic Acid [extracellular] | several | - | - | -
C04805ATP: Transport of 5(S)-HETE, Active Transport | 5-Hydroxyeicosatetraenoate [cytoplasm] + ATP [cytoplasm] + H2O [cytoplasm] => 5-Hydroxyeicosatetraenoate [extracellular] + ADP [cytoplasm] + H+ [cytoplasm] + Orthophosphate [cytoplasm] | several | - | - | -
C04805td_REV: Transport of 5(S)-HETE, Diffusion (reversible) | 5-Hydroxyeicosatetraenoate [extracellular] => 5-Hydroxyeicosatetraenoate [cytoplasm] | several | - | - | -
C04805td: Transport of 5(S)-HETE, Diffusion | 5-Hydroxyeicosatetraenoate [cytoplasm] => 5-Hydroxyeicosatetraenoate [extracellular] | several | - | - | -
C05300t: Transport of 16Alpha-Hydroxyestrone | 16Alpha-Hydroxyestrone [cytoplasm] => 16Alpha-Hydroxyestrone [extracellular] | several | - | - | -
C05300t_REV: Transport of 16Alpha-Hydroxyestrone (reversible) | 16Alpha-Hydroxyestrone [extracellular] => 16Alpha-Hydroxyestrone [cytoplasm] | several | - | - | -
C05463t1_EXP_1: Transport of Taurodeoxycholate | ATP [cytoplasm] + H2O [cytoplasm] + Taurodeoxycholic Acid [cytoplasm] => ADP [cytoplasm] + H+ [cytoplasm] + Orthophosphate [cytoplasm] + Taurodeoxycholic Acid [extracellular] | several | - | Abcb11 | -
C05463t1_EXP_2: Transport of Taurodeoxycholate | ATP [cytoplasm] + H2O [cytoplasm] + Taurodeoxycholic Acid [cytoplasm] => ADP [cytoplasm] + H+ [cytoplasm] + Orthophosphate [cytoplasm] + Taurodeoxycholic Acid [extracellular] | several | - | Abcc3 | -
C05767te: Assumed Passive Diffusion into Extracellular Space | Uroporphyrin I [cytoplasm] => Uroporphyrin I [extracellular] | several | - | - | -
C05767te_REV: Assumed Passive Diffusion into Extracellular Space (reversible) | Uroporphyrin I [extracellular] => Uroporphyrin I [cytoplasm] | several | - | - | -
C06314t: Transport of Lipoxin A4, Proton Symport | Lipoxin A4 [cytoplasm] + H+ [cytoplasm] => Lipoxin A4 [extracellular] + H+ [extracellular] | several | - | - | -
C06314t_REV: Transport of Lipoxin A4, Proton Symport (reversible) | Lipoxin A4 [extracellular] + H+ [extracellular] => Lipoxin A4 [cytoplasm] + H+ [cytoplasm] | several | - | - | -
C06315t: Transport of Lipoxin B4, Proton Symport | Lipoxin B4 [cytoplasm] + H+ [cytoplasm] => Lipoxin B4 [extracellular] + H+ [extracellular] | several | - | - | -
C06315t_REV: Transport of Lipoxin B4, Proton Symport (reversible) | Lipoxin B4 [extracellular] + H+ [extracellular] => Lipoxin B4 [cytoplasm] + H+ [cytoplasm] | several | - | - | -
C09642te: Facilitated Diffusion Through Uniport Oct2 into Extracellular Space | (-)-Salsolinol [cytoplasm] => (-)-Salsolinol [extracellular] | several | - | Slc22a2 | -
C09642te_REV: Facilitated Diffusion Through Uniport Oct2 into Extracellular Space (reversible) | (-)-Salsolinol [extracellular] => (-)-Salsolinol [cytoplasm] | several | - | Slc22a2 | -
C10164te: Assumed Passive Diffusion into Extracellular Space | Picolinic Acid [cytoplasm] => Picolinic Acid [extracellular] | several | - | - | -
C10164te_REV: Assumed Passive Diffusion into Extracellular Space (reversible) | Picolinic Acid [extracellular] => Picolinic Acid [cytoplasm] | several | - | - | -
C11695td: Transport of Anandamide, Diffusion | Anandamide [cytoplasm] => Anandamide [extracellular] | several | - | - | -
C11695td_REV: Transport of Anandamide, Diffusion (reversible) | Anandamide [extracellular] => Anandamide [cytoplasm] | several | - | - | -
C13856te: Assumed Passive Diffusion into Extracellular Space | 2-Arachidonoylglycerol [cytoplasm] => 2-Arachidonoylglycerol [extracellular] | several | - | - | -
C13856te_REV: Assumed Passive Diffusion into Extracellular Space (reversible) | 2-Arachidonoylglycerol [extracellular] => 2-Arachidonoylglycerol [cytoplasm] | several | - | - | -
C14768ATP: Transport of 5, 6-EET, Active Transport | 5,6-Epoxy-8,11,14-eicosatrienoic Acid [cytoplasm] + ATP [cytoplasm] + H2O [cytoplasm] => 5,6-Epoxy-8,11,14-eicosatrienoic Acid [extracellular] + ADP [cytoplasm] + H+ [cytoplasm] + Orthophosphate [cytoplasm] | several | - | - | -
C14768td_REV: Transport of 5, 6-EET, Diffusion (reversible) | 5,6-Epoxy-8,11,14-eicosatrienoic Acid [extracellular] => 5,6-Epoxy-8,11,14-eicosatrienoic Acid [cytoplasm] | several | - | - | -
C14768td: Transport of 5, 6-EET, Diffusion | 5,6-Epoxy-8,11,14-eicosatrienoic Acid [cytoplasm] => 5,6-Epoxy-8,11,14-eicosatrienoic Acid [extracellular] | several | - | - | -
C14769td1: Transport of 8, 9-EET, Diffusion | 8,9-Epoxyeicosatrienoic Acid [cytoplasm] => 8,9-Epoxyeicosatrienoic Acid [extracellular] | several | - | - | -
C14769td1_REV: Transport of 8, 9-EET, Diffusion (reversible) | 8,9-Epoxyeicosatrienoic Acid [extracellular] => 8,9-Epoxyeicosatrienoic Acid [cytoplasm] | several | - | - | -
C14769td2: Transport of 8, 9-EET, Active Transport | 8,9-Epoxyeicosatrienoic Acid [cytoplasm] + ATP [cytoplasm] + H2O [cytoplasm] => 8,9-Epoxyeicosatrienoic Acid [extracellular] + ADP [cytoplasm] + H+ [cytoplasm] + Orthophosphate [cytoplasm] | several | - | - | -
C14770ATP: Transport of 11, 12-EET, FATP | 11,12-Epoxyeicosatrienoic Acid [cytoplasm] + ATP [cytoplasm] + H2O [cytoplasm] => 11,12-Epoxyeicosatrienoic Acid [extracellular] + ADP [cytoplasm] + H+ [cytoplasm] + Orthophosphate [cytoplasm] | several | - | - | -
C14770UPKt: Transport of 11, 12-EET, Diffusion | 11,12-Epoxyeicosatrienoic Acid [extracellular] => 11,12-Epoxyeicosatrienoic Acid [cytoplasm] | several | - | - | -
C14771ATP: Transport of 14, 15-EET, Active Transport | 14,15-Epoxy-5,8,11-Eicosatrienoic Acid [cytoplasm] + ATP [cytoplasm] + H2O [cytoplasm] => 14,15-Epoxy-5,8,11-Eicosatrienoic Acid [extracellular] + ADP [cytoplasm] + H+ [cytoplasm] + Orthophosphate [cytoplasm] | several | - | - | -
C14771UPKt: Transport of 14, 15-EET, Diffusion | 14,15-Epoxy-5,8,11-Eicosatrienoic Acid [extracellular] => 14,15-Epoxy-5,8,11-Eicosatrienoic Acid [cytoplasm] | several | - | - | -
C14825ATP: Transport of 9 (10)-Epome, Active Transport | 9,10-Epoxyoctadecenoic acid (9(10)-EpOME) [cytoplasm] + ATP [cytoplasm] + H2O [cytoplasm] => 9,10-Epoxyoctadecenoic acid (9(10)-EpOME) [extracellular] + ADP [cytoplasm] + H+ [cytoplasm] + Orthophosphate [cytoplasm] | several | - | - | -
C14825td_REV: Transport of 9 (10)-Epome, Diffusion (reversible) | 9,10-Epoxyoctadecenoic acid (9(10)-EpOME) [extracellular] => 9,10-Epoxyoctadecenoic acid (9(10)-EpOME) [cytoplasm] | several | - | - | -
C14825td: Transport of 9 (10)-Epome, Diffusion | 9,10-Epoxyoctadecenoic acid (9(10)-EpOME) [cytoplasm] => 9,10-Epoxyoctadecenoic acid (9(10)-EpOME) [extracellular] | several | - | - | -
C14826ATP: Transport of 12 (13)-Epome, FATP | (9Z)-12,13-Epoxyoctadecenoic acid (12(13)-EpOME) [cytoplasm] + ATP [cytoplasm] + H2O [cytoplasm] => (9Z)-12,13-Epoxyoctadecenoic acid (12(13)-EpOME) [extracellular] + ADP [cytoplasm] + H+ [cytoplasm] + Orthophosphate [cytoplasm] | several | - | - | -
C14826td_REV: Transport of 12 (13)-Epome, Diffusion (reversible) | (9Z)-12,13-Epoxyoctadecenoic acid (12(13)-EpOME) [extracellular] => (9Z)-12,13-Epoxyoctadecenoic acid (12(13)-EpOME) [cytoplasm] | several | - | - | -
C14826td: Transport of 12 (13)-Epome, Diffusion | (9Z)-12,13-Epoxyoctadecenoic acid (12(13)-EpOME) [cytoplasm] => (9Z)-12,13-Epoxyoctadecenoic acid (12(13)-EpOME) [extracellular] | several | - | - | -
CA24Gte_EXP_1: Glucuronidated bile acid excretion (CA-24G) | ATP [cytoplasm] + Cholic acid-24glucuronide, CA-24G [cytoplasm] + H2O [cytoplasm] => ADP [cytoplasm] + Cholic acid-24glucuronide, CA-24G [extracellular] + H+ [cytoplasm] + Orthophosphate [cytoplasm] | several | - | Abcc3 | -
CA24Gte_EXP_2: Glucuronidated bile acid excretion (CA-24G) | ATP [cytoplasm] + Cholic acid-24glucuronide, CA-24G [cytoplasm] + H2O [cytoplasm] => ADP [cytoplasm] + Cholic acid-24glucuronide, CA-24G [extracellular] + H+ [cytoplasm] + Orthophosphate [cytoplasm] | several | - | Abcc2 | -
CA24Gte_EXP_3: Glucuronidated bile acid excretion (CA-24G) | ATP [cytoplasm] + Cholic acid-24glucuronide, CA-24G [cytoplasm] + H2O [cytoplasm] => ADP [cytoplasm] + Cholic acid-24glucuronide, CA-24G [extracellular] + H+ [cytoplasm] + Orthophosphate [cytoplasm] | several | - | Abcg2 | -
CA24Gtr: Glucuronidated Compound Transport (CA-24G) | Cholic acid-24glucuronide, CA-24G [cytoplasm] => Cholic acid-24glucuronide, CA-24G [endoplasmic_reticulum] | several | - | - | -
CA24Gtr_REV: Glucuronidated Compound Transport (CA-24G) (reversible) | Cholic acid-24glucuronide, CA-24G [endoplasmic_reticulum] => Cholic acid-24glucuronide, CA-24G [cytoplasm] | several | - | - | -
CARNtr: Transport of Carnosine | Carnosine [extracellular] => Carnosine [cytoplasm] | several | - | - | -
CARNtr_REV: Transport of Carnosine (reversible) | Carnosine [cytoplasm] => Carnosine [extracellular] | several | - | - | -
CARPEPT1tc: Transport of L-Carnosine by the apical PEPT1 amino acid transporters across the brush border cells of the enterocytes of the intestine and renal cells | Carnosine [extracellular] + H+ [extracellular] => Carnosine [cytoplasm] + H+ [cytoplasm] | several | - | Slc15a1 | -
CAROtr: Beta-carotene transport via diffusion | Beta-Carotene [extracellular] => Beta-Carotene [cytoplasm] | several | - | - | -
CAROtr_REV: Beta-carotene transport via diffusion (reversible) | Beta-Carotene [cytoplasm] => Beta-Carotene [extracellular] | several | - | - | -
CARVEOLte: Xenobiotic transport | (-)-Trans-Carveol [extracellular] => (-)-Trans-Carveol [cytoplasm] | several | - | - | -
CARVEOLte_REV: Xenobiotic transport (reversible) | (-)-Trans-Carveol [cytoplasm] => (-)-Trans-Carveol [extracellular] | several | - | - | -
CBASPte: Transport of N-carbamoyl-L-aspartate | N-Carbamoyl-L-Aspartate [extracellular] => N-Carbamoyl-L-Aspartate [cytoplasm] | several | - | - | -
CBASPte_REV: Transport of N-carbamoyl-L-aspartate (reversible) | N-Carbamoyl-L-Aspartate [cytoplasm] => N-Carbamoyl-L-Aspartate [extracellular] | several | - | - | -
CDCA24Gte_EXP_1: Glucuronidated bile acid excretion (CDCA-24G) | ATP [cytoplasm] + Chenodeoxycholic acid-24glucuronide, CDCA-24G [cytoplasm] + H2O [cytoplasm] => ADP [cytoplasm] + Chenodeoxycholic acid-24glucuronide, CDCA-24G [extracellular] + H+ [cytoplasm] + Orthophosphate [cytoplasm] | several | - | Abcc3 | -
CDCA24Gte_EXP_2: Glucuronidated bile acid excretion (CDCA-24G) | ATP [cytoplasm] + Chenodeoxycholic acid-24glucuronide, CDCA-24G [cytoplasm] + H2O [cytoplasm] => ADP [cytoplasm] + Chenodeoxycholic acid-24glucuronide, CDCA-24G [extracellular] + H+ [cytoplasm] + Orthophosphate [cytoplasm] | several | - | Abcb11 | -
CDCA24Gte_EXP_3: Glucuronidated bile acid excretion (CDCA-24G) | ATP [cytoplasm] + Chenodeoxycholic acid-24glucuronide, CDCA-24G [cytoplasm] + H2O [cytoplasm] => ADP [cytoplasm] + Chenodeoxycholic acid-24glucuronide, CDCA-24G [extracellular] + H+ [cytoplasm] + Orthophosphate [cytoplasm] | several | - | Abcc2 | -
CDCA24Gte_EXP_4: Glucuronidated bile acid excretion (CDCA-24G) | ATP [cytoplasm] + Chenodeoxycholic acid-24glucuronide, CDCA-24G [cytoplasm] + H2O [cytoplasm] => ADP [cytoplasm] + Chenodeoxycholic acid-24glucuronide, CDCA-24G [extracellular] + H+ [cytoplasm] + Orthophosphate [cytoplasm] | several | - | Abcg2 | -
CDCA24Gtr: Glucuronidated Compound Transport (CDCA-24G) | Chenodeoxycholic acid-24glucuronide, CDCA-24G [cytoplasm] => Chenodeoxycholic acid-24glucuronide, CDCA-24G [endoplasmic_reticulum] | several | - | - | -
CDCA24Gtr_REV: Glucuronidated Compound Transport (CDCA-24G) (reversible) | Chenodeoxycholic acid-24glucuronide, CDCA-24G [endoplasmic_reticulum] => Chenodeoxycholic acid-24glucuronide, CDCA-24G [cytoplasm] | several | - | - | -
CDCA3Gte_EXP_1: Glucuronidated bile acid excretion (CDCA-3G) | ATP [cytoplasm] + Chenodeoxycholic acid-3glucuronide, CDCA-3G [cytoplasm] + H2O [cytoplasm] => ADP [cytoplasm] + Chenodeoxycholic acid-3glucuronide, CDCA-3G [extracellular] + H+ [cytoplasm] + Orthophosphate [cytoplasm] | several | - | Abcc3 | -
CDCA3Gte_EXP_2: Glucuronidated bile acid excretion (CDCA-3G) | ATP [cytoplasm] + Chenodeoxycholic acid-3glucuronide, CDCA-3G [cytoplasm] + H2O [cytoplasm] => ADP [cytoplasm] + Chenodeoxycholic acid-3glucuronide, CDCA-3G [extracellular] + H+ [cytoplasm] + Orthophosphate [cytoplasm] | several | - | Abcb11 | -
CDCA3Gte_EXP_3: Glucuronidated bile acid excretion (CDCA-3G) | ATP [cytoplasm] + Chenodeoxycholic acid-3glucuronide, CDCA-3G [cytoplasm] + H2O [cytoplasm] => ADP [cytoplasm] + Chenodeoxycholic acid-3glucuronide, CDCA-3G [extracellular] + H+ [cytoplasm] + Orthophosphate [cytoplasm] | several | - | Abcc2 | -
CDCA3Gte_EXP_4: Glucuronidated bile acid excretion (CDCA-3G) | ATP [cytoplasm] + Chenodeoxycholic acid-3glucuronide, CDCA-3G [cytoplasm] + H2O [cytoplasm] => ADP [cytoplasm] + Chenodeoxycholic acid-3glucuronide, CDCA-3G [extracellular] + H+ [cytoplasm] + Orthophosphate [cytoplasm] | several | - | Abcg2 | -
CDCA3Gtr: Glucuronidated Compound Transport (CDCA-3G) | Chenodeoxycholic acid-3glucuronide, CDCA-3G [cytoplasm] => Chenodeoxycholic acid-3glucuronide, CDCA-3G [endoplasmic_reticulum] | several | - | - | -
CDCA3Gtr_REV: Glucuronidated Compound Transport (CDCA-3G) (reversible) | Chenodeoxycholic acid-3glucuronide, CDCA-3G [endoplasmic_reticulum] => Chenodeoxycholic acid-3glucuronide, CDCA-3G [cytoplasm] | several | - | - | -
CE0328t: Transport of Docosahexaenoate | ATP [cytoplasm] + Cervonic Acid, C22:6 N-3 [cytoplasm] + H2O [cytoplasm] => ADP [cytoplasm] + Cervonic Acid, C22:6 N-3 [extracellular] + H+ [cytoplasm] + Orthophosphate [cytoplasm] | several | - | - | -
CRVNCtr: Fatty acid transport via diffusion | Cervonic Acid, C22:6 N-3 [extracellular] => Cervonic Acid, C22:6 N-3 [cytoplasm] | several | - | - | -
CRVNCtr_REV: Fatty acid transport via diffusion (reversible) | Cervonic Acid, C22:6 N-3 [cytoplasm] => Cervonic Acid, C22:6 N-3 [extracellular] | several | - | - | -
FATP7t_REV_EXP_1: Fatty acid electroneutral transport (reversible) | Cervonic Acid, C22:6 N-3 [extracellular] + Sodium [extracellular] => Cervonic Acid, C22:6 N-3 [cytoplasm] + Sodium [cytoplasm] | several | - | Slc27a5 | -
FATP7t_EXP_1: Fatty acid electroneutral transport | Cervonic Acid, C22:6 N-3 [cytoplasm] + Sodium [cytoplasm] => Cervonic Acid, C22:6 N-3 [extracellular] + Sodium [extracellular] | several | - | Slc27a5 | -
FATP7t_REV_EXP_2: Fatty acid electroneutral transport (reversible) | Cervonic Acid, C22:6 N-3 [extracellular] + Sodium [extracellular] => Cervonic Acid, C22:6 N-3 [cytoplasm] + Sodium [cytoplasm] | several | - | Slc27a2 | -
FATP7t_EXP_2: Fatty acid electroneutral transport | Cervonic Acid, C22:6 N-3 [cytoplasm] + Sodium [cytoplasm] => Cervonic Acid, C22:6 N-3 [extracellular] + Sodium [extracellular] | several | - | Slc27a2 | -
CE0737te: Assumed Passive Diffusion into Extracellular Space | Malonic Dialdehyde [cytoplasm] => Malonic Dialdehyde [extracellular] | several | - | - | -
CE0737te_REV: Assumed Passive Diffusion into Extracellular Space (reversible) | Malonic Dialdehyde [extracellular] => Malonic Dialdehyde [cytoplasm] | several | - | - | -
CE1243ATP: Transport of 12S-HHT, FATP | (12S)-12-hydroxyheptadeca-5,8,10-trienoic acid (12S-HHT) [cytoplasm] + ATP [cytoplasm] + H2O [cytoplasm] => (12S)-12-hydroxyheptadeca-5,8,10-trienoic acid (12S-HHT) [extracellular] + ADP [cytoplasm] + H+ [cytoplasm] + Orthophosphate [cytoplasm] | several | - | - | -
CE1243UPKt: Transport of 12S-HHT by Diffusion | (12S)-12-hydroxyheptadeca-5,8,10-trienoic acid (12S-HHT) [extracellular] => (12S)-12-hydroxyheptadeca-5,8,10-trienoic acid (12S-HHT) [cytoplasm] | several | - | - | -
CE1261t: Transport of 5-S-Cysteinyldopa | 5-S-Cysteinyldopa [cytoplasm] => 5-S-Cysteinyldopa [extracellular] | several | - | - | -
CE1261t_REV: Transport of 5-S-Cysteinyldopa (reversible) | 5-S-Cysteinyldopa [extracellular] => 5-S-Cysteinyldopa [cytoplasm] | several | - | - | -
CE1297t: Active Transport of 8-Dehydrocholesterol | 8-Dehydrocholesterol [cytoplasm] + ATP [cytoplasm] + H2O [cytoplasm] => 8-Dehydrocholesterol [extracellular] + ADP [cytoplasm] + H+ [cytoplasm] + Orthophosphate [cytoplasm] | several | - | - | -
CE1297td_REV: Transport of 8-Dehydrocholesterol, Diffusion (reversible) | 8-Dehydrocholesterol [extracellular] => 8-Dehydrocholesterol [cytoplasm] | several | - | - | -
CE1297td: Transport of 8-Dehydrocholesterol, Diffusion | 8-Dehydrocholesterol [cytoplasm] => 8-Dehydrocholesterol [extracellular] | several | - | - | -
CE1401te: Transport of HomocysteineThiolactone | Homocysteine Thiolactone [cytoplasm] => Homocysteine Thiolactone [extracellular] | several | - | - | -
CE1401te_REV: Transport of HomocysteineThiolactone (reversible) | Homocysteine Thiolactone [extracellular] => Homocysteine Thiolactone [cytoplasm] | several | - | - | -
CE1556td: Transport of N-Acetyl-L-Asparagine | N-Acetyl-L-Asparagine [cytoplasm] => N-Acetyl-L-Asparagine [extracellular] | several | - | - | -
CE1556td_REV: Transport of N-Acetyl-L-Asparagine (reversible) | N-Acetyl-L-Asparagine [extracellular] => N-Acetyl-L-Asparagine [cytoplasm] | several | - | - | -
CE1617te: Transport of 9-Cis-Retinoate | 9-Cis-Retinoate [cytoplasm] => 9-Cis-Retinoate [extracellular] | several | - | - | -
CE1617te_REV: Transport of 9-Cis-Retinoate (reversible) | 9-Cis-Retinoate [extracellular] => 9-Cis-Retinoate [cytoplasm] | several | - | - | -
CE2028t: Transport for Beta-Hydroxy-Beta-Methylbutyrate | Beta-Hydroxy-Beta-Methylbutyrate [cytoplasm] => Beta-Hydroxy-Beta-Methylbutyrate [extracellular] | several | - | - | -
CE2028t_REV: Transport for Beta-Hydroxy-Beta-Methylbutyrate (reversible) | Beta-Hydroxy-Beta-Methylbutyrate [extracellular] => Beta-Hydroxy-Beta-Methylbutyrate [cytoplasm] | several | - | - | -
CE2172t: Transport of 6, 7-Dihydroxy-1, 2, 3, 4-Tetrahydroisoquinoline | 6,7-Dihydroxy-1,2,3,4-Tetrahydroisoquinoline [cytoplasm] => 6,7-Dihydroxy-1,2,3,4-Tetrahydroisoquinoline [extracellular] | several | - | - | -
CE2172t_REV: Transport of 6, 7-Dihydroxy-1, 2, 3, 4-Tetrahydroisoquinoline (reversible) | 6,7-Dihydroxy-1,2,3,4-Tetrahydroisoquinoline [extracellular] => 6,7-Dihydroxy-1,2,3,4-Tetrahydroisoquinoline [cytoplasm] | several | - | - | -
CE2510ABCt_EXP_1: Transport of 11-Cis-Eicosenoate, Active | 11-Cis-Eicosenoate [extracellular] + ATP [cytoplasm] + H2O [cytoplasm] => 11-Cis-Eicosenoate [cytoplasm] + ADP [cytoplasm] + H+ [cytoplasm] + Orthophosphate [cytoplasm] | several | - | Slc27a1 | -
CE2510t: Transport of 11-Cis-Eicosenoate | 11-Cis-Eicosenoate [cytoplasm] + ATP [cytoplasm] + H2O [cytoplasm] => 11-Cis-Eicosenoate [extracellular] + ADP [cytoplasm] + H+ [cytoplasm] + Orthophosphate [cytoplasm] | several | - | - | -
CE2510ABCt_EXP_2: Transport of 11-Cis-Eicosenoate, Active | 11-Cis-Eicosenoate [extracellular] + ATP [cytoplasm] + H2O [cytoplasm] => 11-Cis-Eicosenoate [cytoplasm] + ADP [cytoplasm] + H+ [cytoplasm] + Orthophosphate [cytoplasm] | several | - | Slc27a2 | -
CE2510ABCt_EXP_3: Transport of 11-Cis-Eicosenoate, Active | 11-Cis-Eicosenoate [extracellular] + ATP [cytoplasm] + H2O [cytoplasm] => 11-Cis-Eicosenoate [cytoplasm] + ADP [cytoplasm] + H+ [cytoplasm] + Orthophosphate [cytoplasm] | several | - | Slc27a3 | -
CE2510ABCt_EXP_4: Transport of 11-Cis-Eicosenoate, Active | 11-Cis-Eicosenoate [extracellular] + ATP [cytoplasm] + H2O [cytoplasm] => 11-Cis-Eicosenoate [cytoplasm] + ADP [cytoplasm] + H+ [cytoplasm] + Orthophosphate [cytoplasm] | several | - | Slc27a4 | -
CE2510ABCt_EXP_5: Transport of 11-Cis-Eicosenoate, Active | 11-Cis-Eicosenoate [extracellular] + ATP [cytoplasm] + H2O [cytoplasm] => 11-Cis-Eicosenoate [cytoplasm] + ADP [cytoplasm] + H+ [cytoplasm] + Orthophosphate [cytoplasm] | several | - | Slc27a5 | -
CE2510ABCt_EXP_6: Transport of 11-Cis-Eicosenoate, Active | 11-Cis-Eicosenoate [extracellular] + ATP [cytoplasm] + H2O [cytoplasm] => 11-Cis-Eicosenoate [cytoplasm] + ADP [cytoplasm] + H+ [cytoplasm] + Orthophosphate [cytoplasm] | several | - | Slc27a6 | -
HMR_0292_EXP_1: HMR 0292 | 11-Cis-Eicosenoate [extracellular] => 11-Cis-Eicosenoate [cytoplasm] | several | - | Slc27a6 | -
HMR_0292_EXP_10: HMR 0292 | 11-Cis-Eicosenoate [extracellular] => 11-Cis-Eicosenoate [cytoplasm] | several | - | Slc27a4 | -
HMR_0292_EXP_11: HMR 0292 | 11-Cis-Eicosenoate [extracellular] => 11-Cis-Eicosenoate [cytoplasm] | several | - | Fabp6 | -
HMR_0292_EXP_12: HMR 0292 | 11-Cis-Eicosenoate [extracellular] => 11-Cis-Eicosenoate [cytoplasm] | several | - | Fabp4 | -
HMR_0292_EXP_13: HMR 0292 | 11-Cis-Eicosenoate [extracellular] => 11-Cis-Eicosenoate [cytoplasm] | several | - | Fabp12 | -
HMR_0292_EXP_14: HMR 0292 | 11-Cis-Eicosenoate [extracellular] => 11-Cis-Eicosenoate [cytoplasm] | several | - | Fabp9 | -
HMR_0292_EXP_2: HMR 0292 | 11-Cis-Eicosenoate [extracellular] => 11-Cis-Eicosenoate [cytoplasm] | several | - | Fabp3 | -
HMR_0292_EXP_3: HMR 0292 | 11-Cis-Eicosenoate [extracellular] => 11-Cis-Eicosenoate [cytoplasm] | several | - | Slc27a1 | -
HMR_0292_EXP_4: HMR 0292 | 11-Cis-Eicosenoate [extracellular] => 11-Cis-Eicosenoate [cytoplasm] | several | - | Cd36 | -
HMR_0292_EXP_5: HMR 0292 | 11-Cis-Eicosenoate [extracellular] => 11-Cis-Eicosenoate [cytoplasm] | several | - | Slc27a3 | -
HMR_0292_EXP_6: HMR 0292 | 11-Cis-Eicosenoate [extracellular] => 11-Cis-Eicosenoate [cytoplasm] | several | - | Fabp2 | -
HMR_0292_EXP_7: HMR 0292 | 11-Cis-Eicosenoate [extracellular] => 11-Cis-Eicosenoate [cytoplasm] | several | - | Fabp1 | -
HMR_0292_EXP_8: HMR 0292 | 11-Cis-Eicosenoate [extracellular] => 11-Cis-Eicosenoate [cytoplasm] | several | - | Fabp7 | -
HMR_0292_EXP_9: HMR 0292 | 11-Cis-Eicosenoate [extracellular] => 11-Cis-Eicosenoate [cytoplasm] | several | - | Fabp5 | -
CE2512te: Ce2512Te | 13-Docosenoate [cytoplasm] => 13-Docosenoate [extracellular] | several | - | - | -
CE2512te_REV: Ce2512Te (reversible) | 13-Docosenoate [extracellular] => 13-Docosenoate [cytoplasm] | several | - | - | -
HMR_0321: HMR 0321 | ATP [cytoplasm] + 13-Docosenoate [cytoplasm] + H2O [cytoplasm] => ADP [cytoplasm] + 13-Docosenoate [extracellular] + H+ [cytoplasm] + Orthophosphate [cytoplasm] | several | - | Abca1 | -
CE2513ATP: Transport of 15-Tetracosenoate, Active Transport | ATP [cytoplasm] + H2O [cytoplasm] + Nervonic Acid [cytoplasm] => ADP [cytoplasm] + H+ [cytoplasm] + Nervonic Acid [extracellular] + Orthophosphate [cytoplasm] | several | - | - | -
FATP9t_REV_EXP_1: Fatty acid electroneutral transport (reversible) | Sodium [extracellular] + Nervonic Acid [extracellular] => Sodium [cytoplasm] + Nervonic Acid [cytoplasm] | several | - | Slc27a5 | -
FATP9t_EXP_1: Fatty acid electroneutral transport | Sodium [cytoplasm] + Nervonic Acid [cytoplasm] => Sodium [extracellular] + Nervonic Acid [extracellular] | several | - | Slc27a5 | -
FATP9t_REV_EXP_2: Fatty acid electroneutral transport (reversible) | Sodium [extracellular] + Nervonic Acid [extracellular] => Sodium [cytoplasm] + Nervonic Acid [cytoplasm] | several | - | Slc27a2 | -
FATP9t_EXP_2: Fatty acid electroneutral transport | Sodium [cytoplasm] + Nervonic Acid [cytoplasm] => Sodium [extracellular] + Nervonic Acid [extracellular] | several | - | Slc27a2 | -
NRVNCABCt_EXP_1: Transport of 15-Tetracosenoate, Diffusion | ATP [cytoplasm] + H2O [cytoplasm] + Nervonic Acid [extracellular] => ADP [cytoplasm] + H+ [cytoplasm] + Nervonic Acid [cytoplasm] + Orthophosphate [cytoplasm] | several | - | Slc27a1 | -
NRVNCt_REV: Fatty acid transport via diffusion (reversible) | Nervonic Acid [cytoplasm] => Nervonic Acid [extracellular] | several | - | - | -
NRVNCABCt_EXP_2: Transport of 15-Tetracosenoate, Diffusion | ATP [cytoplasm] + H2O [cytoplasm] + Nervonic Acid [extracellular] => ADP [cytoplasm] + H+ [cytoplasm] + Nervonic Acid [cytoplasm] + Orthophosphate [cytoplasm] | several | - | Slc27a2 | -
NRVNCABCt_EXP_3: Transport of 15-Tetracosenoate, Diffusion | ATP [cytoplasm] + H2O [cytoplasm] + Nervonic Acid [extracellular] => ADP [cytoplasm] + H+ [cytoplasm] + Nervonic Acid [cytoplasm] + Orthophosphate [cytoplasm] | several | - | Slc27a3 | -
NRVNCABCt_EXP_4: Transport of 15-Tetracosenoate, Diffusion | ATP [cytoplasm] + H2O [cytoplasm] + Nervonic Acid [extracellular] => ADP [cytoplasm] + H+ [cytoplasm] + Nervonic Acid [cytoplasm] + Orthophosphate [cytoplasm] | several | - | Slc27a4 | -
NRVNCABCt_EXP_5: Transport of 15-Tetracosenoate, Diffusion | ATP [cytoplasm] + H2O [cytoplasm] + Nervonic Acid [extracellular] => ADP [cytoplasm] + H+ [cytoplasm] + Nervonic Acid [cytoplasm] + Orthophosphate [cytoplasm] | several | - | Slc27a5 | -
NRVNCABCt_EXP_6: Transport of 15-Tetracosenoate, Diffusion | ATP [cytoplasm] + H2O [cytoplasm] + Nervonic Acid [extracellular] => ADP [cytoplasm] + H+ [cytoplasm] + Nervonic Acid [cytoplasm] + Orthophosphate [cytoplasm] | several | - | Slc27a6 | -
NRVNCt: Fatty acid transport via diffusion | Nervonic Acid [extracellular] => Nervonic Acid [cytoplasm] | several | - | - | -
CE2537ABCt_EXP_1: Transport of 15-Hydroxy- (8Z, 11Z, 13E)-Eicosatrienoate, Active | 15-Hydroxy-(8Z,11Z,13E)-Eicosatrienoate [extracellular] + ATP [cytoplasm] + H2O [cytoplasm] => 15-Hydroxy-(8Z,11Z,13E)-Eicosatrienoate [cytoplasm] + ADP [cytoplasm] + H+ [cytoplasm] + Orthophosphate [cytoplasm] | several | - | Slc27a1 | -
CE2537ATP: Transport of 15-Hydroxy- (8Z, 11Z, 13E)-Eicosatrienoate, Active Transport | 15-Hydroxy-(8Z,11Z,13E)-Eicosatrienoate [cytoplasm] + ATP [cytoplasm] + H2O [cytoplasm] => 15-Hydroxy-(8Z,11Z,13E)-Eicosatrienoate [extracellular] + ADP [cytoplasm] + H+ [cytoplasm] + Orthophosphate [cytoplasm] | several | - | - | -
CE2537ABCt_EXP_2: Transport of 15-Hydroxy- (8Z, 11Z, 13E)-Eicosatrienoate, Active | 15-Hydroxy-(8Z,11Z,13E)-Eicosatrienoate [extracellular] + ATP [cytoplasm] + H2O [cytoplasm] => 15-Hydroxy-(8Z,11Z,13E)-Eicosatrienoate [cytoplasm] + ADP [cytoplasm] + H+ [cytoplasm] + Orthophosphate [cytoplasm] | several | - | Slc27a2 | -
CE2537ABCt_EXP_3: Transport of 15-Hydroxy- (8Z, 11Z, 13E)-Eicosatrienoate, Active | 15-Hydroxy-(8Z,11Z,13E)-Eicosatrienoate [extracellular] + ATP [cytoplasm] + H2O [cytoplasm] => 15-Hydroxy-(8Z,11Z,13E)-Eicosatrienoate [cytoplasm] + ADP [cytoplasm] + H+ [cytoplasm] + Orthophosphate [cytoplasm] | several | - | Slc27a3 | -
CE2537ABCt_EXP_4: Transport of 15-Hydroxy- (8Z, 11Z, 13E)-Eicosatrienoate, Active | 15-Hydroxy-(8Z,11Z,13E)-Eicosatrienoate [extracellular] + ATP [cytoplasm] + H2O [cytoplasm] => 15-Hydroxy-(8Z,11Z,13E)-Eicosatrienoate [cytoplasm] + ADP [cytoplasm] + H+ [cytoplasm] + Orthophosphate [cytoplasm] | several | - | Slc27a4 | -
CE2537ABCt_EXP_5: Transport of 15-Hydroxy- (8Z, 11Z, 13E)-Eicosatrienoate, Active | 15-Hydroxy-(8Z,11Z,13E)-Eicosatrienoate [extracellular] + ATP [cytoplasm] + H2O [cytoplasm] => 15-Hydroxy-(8Z,11Z,13E)-Eicosatrienoate [cytoplasm] + ADP [cytoplasm] + H+ [cytoplasm] + Orthophosphate [cytoplasm] | several | - | Slc27a5 | -
CE2537ABCt_EXP_6: Transport of 15-Hydroxy- (8Z, 11Z, 13E)-Eicosatrienoate, Active | 15-Hydroxy-(8Z,11Z,13E)-Eicosatrienoate [extracellular] + ATP [cytoplasm] + H2O [cytoplasm] => 15-Hydroxy-(8Z,11Z,13E)-Eicosatrienoate [cytoplasm] + ADP [cytoplasm] + H+ [cytoplasm] + Orthophosphate [cytoplasm] | several | - | Slc27a6 | -
CE2705t_EXP_1: Transport by Ent1/Ent2 into Extracellular Space | Quinonoid Dihydrobiopterin [extracellular] => Quinonoid Dihydrobiopterin [cytoplasm] | several | - | Slc29a2 | -
CE2705t_REV_EXP_1: Transport by Ent1/Ent2 into Extracellular Space (reversible) | Quinonoid Dihydrobiopterin [cytoplasm] => Quinonoid Dihydrobiopterin [extracellular] | several | - | Slc29a2 | -
CE2705t_EXP_2: Transport by Ent1/Ent2 into Extracellular Space | Quinonoid Dihydrobiopterin [extracellular] => Quinonoid Dihydrobiopterin [cytoplasm] | several | - | Slc29a1 | -
CE2705t_REV_EXP_2: Transport by Ent1/Ent2 into Extracellular Space (reversible) | Quinonoid Dihydrobiopterin [cytoplasm] => Quinonoid Dihydrobiopterin [extracellular] | several | - | Slc29a1 | -
CE2934t: Transport of O-Methylhippurate, Extracellular | O-Methylhippurate [cytoplasm] => O-Methylhippurate [extracellular] | several | - | - | -
CE2934t_REV: Transport of O-Methylhippurate, Extracellular (reversible) | O-Methylhippurate [extracellular] => O-Methylhippurate [cytoplasm] | several | - | - | -
CE4843t: Transport of Cis, Cis-11, 14-Eicosadienoyl Coenzyme A, Active Transport | ATP [cytoplasm] + Cis,Cis-11,14-Eicosadienoic Acid [cytoplasm] + H2O [cytoplasm] => ADP [cytoplasm] + Cis,Cis-11,14-Eicosadienoic Acid [extracellular] + H+ [cytoplasm] + Orthophosphate [cytoplasm] | several | - | - | -
CE4843td_REV: Transport of Cis, Cis-11, 14-Eicosadienoyl Coenzyme A, Diffusion (reversible) | Cis,Cis-11,14-Eicosadienoic Acid [extracellular] => Cis,Cis-11,14-Eicosadienoic Acid [cytoplasm] | several | - | - | -
CE4843td: Transport of Cis, Cis-11, 14-Eicosadienoyl Coenzyme A, Diffusion | Cis,Cis-11,14-Eicosadienoic Acid [cytoplasm] => Cis,Cis-11,14-Eicosadienoic Acid [extracellular] | several | - | - | -
CE4890te: Transport by Pmat Transporter into Extracellular Space | N-Methylsalsolinol [cytoplasm] + H+ [cytoplasm] => N-Methylsalsolinol [extracellular] + H+ [extracellular] | several | - | Slc29a4 | -
CE4890te2_REV: Facilitated Diffusion Through Uniport Oct2 into Extracellular Space (reversible) | N-Methylsalsolinol [extracellular] => N-Methylsalsolinol [cytoplasm] | several | - | Slc22a2 | -